SRR9205724.asm1 (Gibbons-Lab/2021_microbiome_course_data): Glyoxylate Metabolism
Organism: an organism or community that the file does not name
5 reactions and 4 genes.
The model file names no subsystems; reactions are grouped by the subsystem or pathway that their identifiers have in BiGG, VMH, KEGG or MetaCyc, so a group may be only a fragment of its pathway.

1. Dehydroglycine Hydratase (DHGLYH)
   Dehydroglycine + H2O + H+ => Glyoxylate + Ammonium  (cytosol)
   Genes: none (spontaneous)

2. Glyoxalate carboligase (GLXCL), EC 4.1.1.47
   2 Glyoxylate + H+ => 2-Hydroxy-3-oxopropanoate + CO2  (cytosol)
   Genes: k141_24_42
   Rhea 10136, 10137; KEGG R00013; MetaNetX MNXR100303

3. Glycolate dehydrogenase (NAD) (GLYCLTDx), EC 1.1.1.26, 1.1.1.29, 1.1.1.79
   Glyoxylate + H+ + NADH => Glycolate + NAD+  (cytosol)
   Genes: k141_10_66 or k141_117_63
   Rhea 18229, 18230; KEGG R00717; MetaNetX MNXR100331

4. Glycolate dehydrogenase (NADP) (GLYCLTDy), EC 1.1.1.79
   Glyoxylate + H+ + NADPH => Glycolate + NADP+  (cytosol)
   Genes: k141_10_66 or k141_117_63
   Rhea 10992, 10993; KEGG R00465; MetaNetX MNXR100332

5. Glycerate kinase (GLYCK), EC 2.7.1.31
   ATP + (R)-Glycerate => 3-Phospho-D-glycerate + ADP + H+  (cytosol)
   Genes: k141_50_73
   Rhea 23516, 23517; KEGG R01514; MetaNetX MNXR100328